# Cardiolipin Biosynthesis CL(15:0/a-17:0/a-21:0/a-25:0) (SMP0222729, PW224422)

Organism: Homo sapiens
Category: Metabolite Pathway / Metabolic

## Summary
Cardiolipin (CL) is an important component of the inner mitochondrial membrane where it constitutes about 20% of the total lipid composition. It is essential for the optimal function of numerous enzymes that are involved in mitochondrial energy metabolism (Wikipedia). Cardiolipin biosynthesis occurs mainly in the mitochondria, but there also exists an alternative synthesis route for CDP-diacylglycerol that takes place in the endoplasmic reticulum. This second route may supplement this pathway. All membrane-localized enzymes are coloured dark green in the image. First, dihydroxyacetone phosphate (or glycerone phosphate) from glycolysis is used by the cytosolic enzyme glycerol-3-phosphate dehydrogenase [NAD(+)] to synthesize sn-glycerol 3-phosphate. Second, the mitochondrial outer membrane enzyme glycerol-3-phosphate acyltransferase esterifies an acyl-group to the sn-1 position of sn-glycerol 3-phosphate to form 1-acyl-sn-glycerol 3-phosphate (lysophosphatidic acid or LPA). Third, the enzyme 1-acyl-sn-glycerol-3-phosphate acyltransferase converts LPA into phosphatidic acid (PA or 1,2-diacyl-sn-glycerol 3-phosphate) by esterifying an acyl-group to the sn-2 position of the glycerol backbone. PA is then transferred to the inner mitochondrial membrane to continue cardiolipin synthesis. Fourth, magnesium-dependent phosphatidate cytidylyltransferase catalyzes the conversion of PA into CDP-diacylglycerol. Fifth, CDP-diacylglycerol--glycerol-3-phosphate 3-phosphatidyltransferase synthesizes phosphatidylglycerophosphate (PGP). Sixth, phosphatidylglycerophosphatase and protein-tyrosine phosphatase dephosphorylates PGP to form phosphatidylglycerol (PG). Last, cardiolipin synthase catalyzes the synthesis of cardiolipin by transferring a phosphatidyl group from a second CDP-diacylglycerol to PG. It requires a divalent metal cation cofactor.

## Proteins
Glycerol-3-phosphate dehydrogenase [NAD(+)], cytoplasmic (GPD1, P21695); 1-Acyl-sn-glycerol-3-phosphate acyltransferase epsilon (AGPAT5, Q9NUQ2); Phosphatidate cytidylyltransferase 2 (CDS2, O95674); CDP-diacylglycerol--glycerol-3-phosphate 3-phosphatidyltransferase, mitochondrial (PGS1, Q32NB8); Phosphatidylglycerophosphatase and protein-tyrosine phosphatase 1 (PTPMT1, Q8WUK0); Cardiolipin synthase (CRLS1, Q9UJA2); Glycerol-3-phosphate acyltransferase

## Genes in the diagram
GPAM

## Metabolites
CDP-DG(15:0/15:0); Coenzyme A; Cytidine monophosphate; Cytidine triphosphate; Dihydroxyacetone phosphate; Glycerol 3-phosphate; Hydrogen Ion; LysoPA(15:0/0:0); NAD; NADH; Oleoyl-CoA; PA(15:0/15:0); PG(16:0/16:0); PGP(15:0/15:0); Phosphate; Pyrophosphate; Tetradecanoyl-CoA ; Water

## Reactions among these elements
1. Dihydroxyacetone phosphate + NADH => Glycerol 3-phosphate + NAD; catalysed by Glycerol-3-phosphate dehydrogenase [NAD(+)], cytoplasmic (GPD1)
2. CDP-DG(15:0/15:0) + Glycerol 3-phosphate => PGP(15:0/15:0) + Cytidine monophosphate; catalysed by CDP-diacylglycerol--glycerol-3-phosphate 3-phosphatidyltransferase, mitochondrial

## References
PMID 16678169, PMID 21173190, PMID 22409430, PMID 16460752, PMID 24549054, PMID 7772607, PMID 14702039, PMID 17974005